One subsystem of 357544.13 (emmamglass/PATHGENN), a genome-scale metabolic model of Helicobacter pylori HPAG1: 18 reactions and 20 genes.
The model file names no subsystems; reactions are grouped by the subsystem or pathway that their identifiers have in BiGG, VMH, KEGG or MetaCyc, so a group may be only a fragment of its pathway.
Identifiers like hpa:HPAG1_0132 are KEGG genes, often of other species, which seem to stand in for this genome's matching genes.

1. Dahpsyn-Rxn.N, EC 2.5.1.54, 4.1.2.15
   H2O + Phosphoenolpyruvate + D-Erythrose4-phosphate => DAHP + Phosphate  (cytosol)
   Genes: hpa:HPAG1_0132

2. 3-Dehydroquinate-Synthase-Rxn.D, EC 4.2.3.4
   DAHP => 5-Dehydroquinate + Phosphate  (cytosol)
   Genes: hpa:HPAG1_0285

3. 3-DEHYDROQUINATE-DEHYDRATASE-RXN, EC 4.2.1.10
   5-Dehydroquinate <=> H2O + 3-Dehydroshikimate  (cytosol)
   Genes: hpy:HP1038

4. Shikimate 5-Dehydrogenase, EC 1.1.1.25, 1.1.1.282
   NADP + Shikimate <=> 3-Dehydroshikimate + NADPH + H+  (cytosol)
   Genes: hpa:HPAG1_1192

5. L-Arogenate hydro-lyase (decarboxylating), EC 4.2.1.51, 4.2.1.91
   Pretyrosine + H+ => L-Phenylalanine + H2O + CO2  (cytosol)
   Genes: ipo:Ilyop_1568 or lri:NCTC12151_00836

6. ATP:shikimate 3-phosphotransferase, EC 2.7.1.71
   Shikimate + ATP <=> 3-phosphoshikimate + ADP + H+  (cytosol)
   Genes: hpa:HPAG1_0155

7. 3-Phosphoshikimate 1-Carboxyvinyltransferase, EC 2.5.1.19
   Phosphoenolpyruvate + 3-phosphoshikimate => 5-O--1-Carboxyvinyl-3-phosphoshikimate + Phosphate  (cytosol)
   Genes: rar:RIA_1481 or hpa:HPAG1_0991

8. Chorismate Synthase, EC 4.2.3.5
   5-O--1-Carboxyvinyl-3-phosphoshikimate => Phosphate + Chorismate  (cytosol)
   Genes: hpa:HPAG1_0648

9. Chorismate Mutase, EC 5.4.99.5
   Chorismate => Prephenate  (cytosol)
   Genes: hpa:HPAG1_0293

10. Prephenate Dehydrogenase, EC 1.3.1.12
   NAD + Prephenate => p-hydroxyphenylpyruvate + NADH + CO2  (cytosol)
   Genes: hpa:HPAG1_1326

11. Prephenate Dehydratase, EC 4.2.1.51, 4.2.1.91
   H+ + Prephenate => Phenylpyruvate + H2O + CO2  (cytosol)
   Genes: ipo:Ilyop_1568 or lri:NCTC12151_00836

12. ANS, EC 4.1.3.27
   L-Glutamine + Chorismate => Pyruvate + L-Glutamate + H+ + Anthranilate  (cytosol)
   Genes: hpa:HPAG1_1231 or hpa:HPAG1_1230

13. ANPRT, EC 2.4.2.18
   Anthranilate + PRPP => N-5-phosphoribosyl-anthranilate + PPi + H+  (cytosol)
   Genes: daa:AKL17_1428 or hpa:HPAG1_1232

14. Pra Isomerase, EC 5.3.1.24
   N-5-phosphoribosyl-anthranilate <=> 1-(2-carboxyphenylamino)-1-deoxyribulose 5-phosphate  (cytosol)
   Genes: hpa:HPAG1_1233

15. 1-(2-Carboxyphenylamino)-1-deoxy-D-ribulose-5-phosphate, EC 4.1.1.48
   1-(2-carboxyphenylamino)-1-deoxyribulose 5-phosphate + H+ => H2O + CO2 + Indoleglycerol phosphate  (cytosol)
   Genes: hpa:HPAG1_0278 or hpa:HPAG1_1233

16. (1S,2R)-1-C-(Indol-3-Yl)Glycerol 3-Phosphate D-Glyceraldehyde-3-Phosphate-Lyase, EC 4.1.2.8, 4.2.1.20
   Indoleglycerol phosphate <=> indol + Glyceraldehyde3-phosphate  (cytosol)
   Genes: hpa:HPAG1_1234 or hpa:HPAG1_1235

17. L-Serine hydro-lyase (adding indoleglycerol-phosphate), EC 4.2.1.122, 4.2.1.20
   L-Serine + indol => L-Tryptophan + H2O  (cytosol)
   Genes: hpa:HPAG1_1234 or hpa:HPAG1_1235

18. Chorismate Pyruvate-Lyase (Amino-Accepting; Anthranilate-Forming), EC 4.1.3.27
   NH3 + Chorismate => H2O + Pyruvate + H+ + Anthranilate  (cytosol)
   Genes: hpa:HPAG1_1231 or hpa:HPAG1_1230

Genes: daa:AKL17_1428, hpa:HPAG1_1232, hpa:HPAG1_1234, hpa:HPAG1_1235, hpa:HPAG1_0293, hpa:HPAG1_0132, hpa:HPAG1_1326, ipo:Ilyop_1568, lri:NCTC12151_00836, hpa:HPAG1_0285, hpa:HPAG1_0278, hpa:HPAG1_1233, hpa:HPAG1_0155, hpa:HPAG1_1192, rar:RIA_1481, hpa:HPAG1_0991, hpy:HP1038, hpa:HPAG1_0648, hpa:HPAG1_1231, hpa:HPAG1_1230

Subsystem: Phenylalanine, tyrosine and tryptophan biosynthesis